Cardiolipin Biosynthesis CL(20:4(5Z,8Z,11Z,14Z)/18:0/20:3(11Z,14Z,17Z)/16:1(9Z)) (SMP0694808)

Organism: Rattus norvegicus
Category: Metabolite Pathway / Metabolic

Description
Cardiolipin (CL) is an important component of the inner mitochondrial membrane where it constitutes about 20% of the total lipid composition. It is essential for the optimal function of numerous enzymes that are involved in mitochondrial energy metabolism (Wikipedia). Cardiolipin biosynthesis occurs mainly in the mitochondria, but there also exists an alternative synthesis route for CDP-diacylglycerol that takes place in the endoplasmic reticulum. This second route may supplement this pathway. All membrane-localized enzymes are coloured dark green in the image. First, dihydroxyacetone phosphate (or glycerone phosphate) from glycolysis is used by the cytosolic enzyme glycerol-3-phosphate dehydrogenase [NAD(+)] to synthesize sn-glycerol 3-phosphate. Second, the mitochondrial outer membrane enzyme glycerol-3-phosphate acyltransferase esterifies an acyl-group to the sn-1 position of sn-glycerol 3-phosphate to form 1-acyl-sn-glycerol 3-phosphate (lysophosphatidic acid or LPA). Third, the enzyme 1-acyl-sn-glycerol-3-phosphate acyltransferase converts LPA into phosphatidic acid (PA or 1,2-diacyl-sn-glycerol 3-phosphate) by esterifying an acyl-group to the sn-2 position of the glycerol backbone. PA is then transferred to the inner mitochondrial membrane to continue cardiolipin synthesis. Fourth, magnesium-dependent phosphatidate cytidylyltransferase catalyzes the conversion of PA into CDP-diacylglycerol. Fifth, CDP-diacylglycerol--glycerol-3-phosphate 3-phosphatidyltransferase synthesizes phosphatidylglycerophosphate (PGP). Sixth, phosphatidylglycerophosphatase and protein-tyrosine phosphatase dephosphorylates PGP to form phosphatidylglycerol (PG). Last, cardiolipin synthase catalyzes the synthesis of cardiolipin by transferring a phosphatidyl group from a second CDP-diacylglycerol to PG. It requires a divalent metal cation cofactor.

References
PMID 15057822, PMID 22673903, PMID 15489334, PMID 15632090